One carbon pool by folate in Lacticaseibacillus casei UW4
Subsystem of Lactobacillus casei UW4 (Tjmoutinho/Lactobacillus), a genome-scale metabolic model of Lacticaseibacillus casei UW4. It holds 11 reactions and 7 genes.
The model file names no subsystems; reactions are grouped by the subsystem or pathway that their identifiers have in BiGG, VMH, KEGG or MetaCyc, so a group may be only a fragment of its pathway.

reaction | equation | compartment | EC | gene rule | PMID
5-methyltetrahydrofolate:NADP+ oxidoreductase | NADP + 5-Methyltetrahydrofolate <-> NADPH + H+ + 5-10-Methylenetetrahydrofolate | cytosol | 1.5.1.20 | 1051661_._4_._peg_._570 | -
5,10-methylenetetrahydrofolate:NADP+ oxidoreductase | NADP + 5-10-Methylenetetrahydrofolate <-> NADPH + 5-10-Methenyltetrahydrofolate | cytosol | 1.5.1.5 | 1051661_._4_._peg_._259 and 1051661_._4_._peg_._259 | -
5,10-Methenyltetrahydrofolate 5-hydrolase(decyclizing) | H2O + 5-10-Methenyltetrahydrofolate <-> H+ + 10-Formyltetrahydrofolate | cytosol | 3.5.4.9 | 1051661_._4_._peg_._154 or (1051661_._4_._peg_._259 and 1051661_._4_._peg_._259) | -
Formate:tetrahydrofolate ligase (ADP-forming) | ATP + Formate + Tetrahydrofolate <-> ADP + Phosphate + 10-Formyltetrahydrofolate | cytosol | 6.3.4.3 | 1051661_._4_._peg_._154 | -
rxn03005 | 2 H+ + Tetrahydrofolate + N-Formyl-GAR <-> H2O + 5-10-Methenyltetrahydrofolate + GAR | cytosol | 2.1.2.2 | 1051661_._4_._peg_._496 | -
S-Aminomethyldihydrolipoylprotein:(6S)-tetrahydrofolate aminomethyltransferase (ammonia-forming) | H2O + 5-10-Methenyltetrahydrofolate <-> H+ + 5-Formyltetrahydrofolate | cytosol | 2.1.2.10 | 1051661_._4_._peg_._496 | -
5-Formyltetrahydrofolate:L-glutamate N-formiminotransferase | L-Glutamate + 5-Formyltetrahydrofolate <-> H+ + Tetrahydrofolate + N-Formyl-L-glutamate | cytosol | 2.1.2.5 | 1051661_._4_._peg_._244 | -
5,6,7,8-Tetrahydrofolate:NADP+ oxidoreductase | NADP + Tetrahydrofolate <-> NADPH + H+ + Dihydrofolate | cytosol | 1.5.1.3 | 1051661_._4_._peg_._76 | -
Dihydrofolate:NADP+ oxidoreductase | NADP + Dihydrofolate <-> NADPH + H+ + Folate | cytosol | 1.5.1.3 | 1051661_._4_._peg_._76 | -
5-Formyltetrahydrofolate cyclo-ligase (ADP-forming) | ATP + 5-Formyltetrahydrofolate -> ADP + Phosphate + 5-10-Methenyltetrahydrofolate | cytosol | 6.3.3.2 | 1051661_._4_._peg_._783 | -
5-methyltetrahydrofolate:NAD+ oxidoreductase | NAD + 5-Methyltetrahydrofolate <-> NADH + H+ + 5-10-Methylenetetrahydrofolate | cytosol | 1.5.1.20 | 1051661_._4_._peg_._570 | -